Pseudomonas aeruginosa PA14 (Biobuilder-ai/coculture_Bmeg_Paer): Valine, leucine, and isoleucine metabolism
Organism: Pseudomonas aeruginosa UCBPP-PA14
18 reactions and 23 genes.
The model file names no subsystems; reactions are grouped by the subsystem or pathway that their identifiers have in BiGG, VMH, KEGG or MetaCyc, so a group may be only a fragment of its pathway.

1. 3-hydroxyisobutyryl-CoA hydrolase, EC 3.1.2.4
   H2O + (S)-3-Hydroxyisobutyryl-CoA → CoA + H+ + 3-Hydroxy-2-methylpropanoate  (cytosol)

2. 3-hydroxyisobutyrate dehydrogenase, EC 1.1.1.35, 1.1.1.31, 1.1.1.387
   NAD+ + 3-Hydroxy-2-methylpropanoate → H+ + NADH + (S)-Methylmalonate semialdehyde  (cytosol)
   Genes: PA14_18140 or PA14_54670 or PA14_36270

3. Acetolactate synthase, EC 2.2.1.6
   H+ + 2 Pyruvate → (S)-2-Acetolactate + CO2  (cytosol)
   Genes: PA14_09820 or PA14_38200 or (PA14_62150 and PA14_62160)

4. Ketol-acid reductoisomerase (2,3-dihydroxy-3-methylbutanoate), EC 1.1.1.86, 1.1.1.383
   (R)-2,3-Dihydroxy-3-methylbutanoate + NADP+ ⇌ (S)-2-Acetolactate + H+ + NADPH  (cytosol)
   Genes: PA14_62130

5. Acyl CoA dehydrogenase  isobutyryl CoA, EC 1.3.99.2
   O2 + 2 Isobutyryl-CoA → 2 H2O + 2 2-Methylprop-2-enoyl-CoA  (cytosol)
   Genes: PA14_30500 or PA14_54630 or PA14_31540

6. Dihydroxy-acid dehydratase (2,3-dihydroxy-3-methylbutanoate), EC 4.2.1.9
   (R)-2,3-Dihydroxy-3-methylbutanoate → 3-Methyl-2-oxobutanoate + H2O  (cytosol)
   Genes: PA14_04630

7. 2-isopropylmalate synthase, EC 2.3.3.13
   3-Methyl-2-oxobutanoate + Acetyl-CoA + H2O → 3-Carboxy-3-hydroxy-4-methylpentanoate + CoA + H+  (cytosol)
   Genes: PA14_15030 or PA14_48570

8. 2-isopropylmalate hydratase, EC 4.2.1.33, 4.2.1.35
   2-Isopropylmaleate + H2O ⇌ 3-Carboxy-3-hydroxy-4-methylpentanoate  (cytosol)
   Genes: PA14_23750 and PA14_23760

9. Valine transaminase, EC 2.6.1.6, 2.6.1.42
   2-Oxoglutarate + L-Valine ⇌ 3-Methyl-2-oxobutanoate + L-Glutamate  (cytosol)
   Genes: PA14_66260

10. Isoleucine transaminase, EC 2.6.1.42
   2-Oxoglutarate + L-Isoleucine ⇌ (S)-3-Methyl-2-oxopentanoate + L-Glutamate  (cytosol)
   Genes: PA14_66260

11. Leucine transaminase (irreversible), EC 2.6.1.67, 2.6.1.42, 2.6.1.6
   4-Methyl-2-oxopentanoate + L-Glutamate → 2-Oxoglutarate + L-Leucine  (cytosol)
   Genes: PA14_66260

12. 3-isopropylmalate dehydrogenase, EC 1.1.1.85
   3-Carboxy-2-hydroxy-4-methylpentanoate + NAD+ → 3-Carboxy-4-methyl-2-oxopentanoate + H+ + NADH  (cytosol)
   Genes: PA14_23790

13. 2-Oxo-4-methyl-3-carboxypentanoate decarboxylation, EC 1.1.1.85
   3-Carboxy-4-methyl-2-oxopentanoate + H+ → 4-Methyl-2-oxopentanoate + CO2  (cytosol)
   Genes: PA_s0001

14. 3-isopropylmalate dehydratase, EC 4.2.1.33, 4.2.1.35
   3-Carboxy-2-hydroxy-4-methylpentanoate ⇌ 2-Isopropylmaleate + H2O  (cytosol)
   Genes: PA14_23750 and PA14_23760

15. L-threonine deaminase, EC 4.3.1.19
   L-Threonine → 2-Oxobutanoate + Ammonium  (cytosol)
   Genes: PA14_04320 or PA14_29410 or PA14_47100 or PA14_53260

16. 2-aceto-2-hydroxybutanoate synthase, EC 2.2.1.6
   2-Oxobutanoate + H+ + Pyruvate → (S)-2-Aceto-2-hydroxybutanoate + CO2  (cytosol)
   Genes: PA14_09820 or PA14_38200 or (PA14_62150 and PA14_62160)

17. Ketol-acid reductoisomerase (2-Acetolactate), EC 1.1.1.86
   (S)-2-Aceto-2-hydroxybutanoate + H+ + NADPH ⇌ (R)-2,3-Dihydroxy-3-methylpentanoate + NADP+  (cytosol)
   Genes: PA14_62130

18. Dihydroxy-acid dehydratase (2,3-dihydroxy-3-methylpentanoate), EC 4.2.1.9, 4.2.1.96
   (R)-2,3-Dihydroxy-3-methylpentanoate → (S)-3-Methyl-2-oxopentanoate + H2O  (cytosol)
   Genes: PA14_04630